Biotin metabolism in Xanthomonas oryzae pv. oryzae (strain KACC10331 / KXO85)
Subsystem of Path2Models BMID000000141611, a genome-scale metabolic model of Xanthomonas oryzae pv. oryzae (strain KACC10331 / KXO85). It holds 15 reactions and 15 genes.
The model assigns no subsystems; reactions are grouped by the KEGG pathway of their KEGG reaction, so a group may be only a fragment of its pathway. Arrows are two-way because the pipeline did not curate directions.

1. Biotinyl-5'-AMP:apo-[carboxylase] ligase (AMP-forming) (MNXR48741_i), EC 6.3.4.10, 6.3.4.11, 6.3.4.15, 6.3.4.9
   H(+) + AMP + Holo-[carboxylase] <=> biotinyl-5'-AMP + Apo-[carboxylase]  (intracellular)
   Genes: XOO0428

2. biotin:CoA ligase (AMP-forming) (MNXR934_i), EC 6.2.1.11, 6.3.4.10, 6.3.4.11, 6.3.4.15, 6.3.4.9
   H(+) + ATP + biotin <=> diphosphate(3-) + biotinyl-5'-AMP  (intracellular)
   Genes: XOO0428

3. 7,8-Diaminononanoate:carbon-dioxide cyclo-ligase (MNXR1455_i), EC 6.3.3.3
   3 H(+) + dethiobiotin(1-) + ADP + phosphate <=> 7,8-diaminononanoate cation + CO(2) + ATP  (intracellular)
   Genes: XOO0767

4. 6-Carboxyhexanoyl-CoA:L-alanine C-carboxyhexanoyltransferase (decarboxylating) (MNXR733_i), EC 2.3.1.47
   H(+) + L-alanine zwitterion + pimeloyl-CoA(5-) <=> 8-amino-7-oxononanoic acid zwitterion + CoA + CO(2)  (intracellular)
   Genes: XOO0456

5. S-Adenosyl-L-methionine:8-amino-7-oxononanoate aminotransferase (MNXR700_i), EC 2.6.1.62
   8-amino-7-oxononanoic acid zwitterion + S-adenosyl-L-methionine <=> 7,8-diaminononanoate cation + S-adenosyl-4-methylthio-2-oxobutanoate  (intracellular)
   Genes: XOO1787

6. RXN-11484.c (MNXR61376_i), EC 2.3.1.47
   8-amino-7-oxononanoic acid zwitterion + CO(2) + holo-[acyl-carrier protein] <=> Pimelyl-[acyl-carrier protein] + L-alanine zwitterion  (intracellular)
   Genes: XOO0456

7. pimelyl-[acyl-carrier protein] methyl ester hydrolase (MNXR9407_i), EC 3.1.1.85
   Pimelyl-[acyl-carrier protein] + methanol <=> Pimelyl-[acyl-carrier protein] methyl ester + H2O  (intracellular)
   Genes: XOO0235

8. glutaryl-[acp]-methyl-ester:malonyl-[acyl-carrier protein] C-acyltransferase (decarboxylating) (MNXR61371_i), EC 2.3.1.179, 2.3.1.41
   CO(2) + holo-[acyl-carrier protein] + 3-Ketopimeloyl-[acp] methyl ester <=> carboxyacetyl-[acyl-carrier protein] + Glutaryl-[acp] methyl ester  (intracellular)
   Genes: XOO0463 or XOO0761 or XOO0883

9. S-adenosyl-L-methionine:malonyl-CoA O-methyltransferase (MNXR61181_i), EC 2.1.1.197
   H(+) + S-adenosyl-L-homocysteine + Malonyl-[acp] methyl ester <=> S-adenosyl-L-methionine + carboxyacetyl-[acyl-carrier protein]  (intracellular)
   Genes: XOO0233 or XOO2987

10. dethiobiotin:sulfur sulfurtransferase (MNXR59220_i), EC 2.8.1.6
   2 H(+) + dethiobiotin(1-) + 2 S-adenosyl-L-methionine + 2 e(-) + a sulfur acceptor <=> biotin + 2 5'-deoxyadenosine + 2 L-methionine zwitterion  (intracellular)
   Genes: XOO0455

11. malonyl-[acyl-carrier protein]-methyl-ester:malonyl-[acyl-carrier protein] C-acyltransferase (MNXR61367_i), EC 2.3.1.179, 2.3.1.41
   CO(2) + holo-[acyl-carrier protein] + 3-Ketoglutaryl-[acp] methyl ester <=> carboxyacetyl-[acyl-carrier protein] + Malonyl-[acp] methyl ester  (intracellular)
   Genes: XOO0463 or XOO0761 or XOO0883

12. 3-hydroxyglutaryl-[acp]-methyl-ester:NADP+ oxidoreductase (MNXR61368_i), EC 1.1.1.100
   H(+) + NADPH + 3-Ketoglutaryl-[acp] methyl ester <=> NADP(+) + 3-Hydroxyglutaryl-[acp] methyl ester  (intracellular)
   Genes: XOO0234 or XOO0459 or XOO0881

13. 3-hydroxyglutaryl-[acp]-methyl-ester hydro-lyase (MNXR61369_i), EC 4.2.1.59
   H2O + Enoylglutaryl-[acp] methyl ester <=> 3-Hydroxyglutaryl-[acp] methyl ester  (intracellular)
   Genes: XOO1966

14. 3-hydroxypimeloyl-[acp]-methyl-ester:NADP+ oxidoreductase (MNXR61372_i), EC 1.1.1.100
   H(+) + NADPH + 3-Ketopimeloyl-[acp] methyl ester <=> NADP(+) + 3-Hydroxypimeloyl-[acp] methyl ester  (intracellular)
   Genes: XOO0234 or XOO0459 or XOO0881

15. 3-hydroxypimeloyl-[acp]-methyl-ester hydro-lyase (MNXR61373_i), EC 4.2.1.59
   H2O + Enoylpimeloyl-[acp] methyl ester <=> 3-Hydroxypimeloyl-[acp] methyl ester  (intracellular)
   Genes: XOO1966